diacylglycerol synthesis, chloroplast in an organism or community that the file does not name
Subsystem of Model Exported from COBRA Toolbox (emilpaulitz/PCM), a genome-scale metabolic model of an organism or community that the file does not name. It holds 5 reactions and 1 gene.

reaction | equation | compartment | EC | gene rule | PMID
phosphatic acid phosphatase | H2O, water [chloroplast] + [GP1001] PA(16:0/16:0) [chloroplastMembrane] + 0.0206662 prot_G01388 [chloroplast] → Orthophosphate [chloroplast] + [GL0201] DG(16:0/16:0) [chloroplastMembrane] | several | 3.1.3.4 | ATYo_0_5G65050 | -
phosphatic acid phosphatase | H2O, water [chloroplast] + [GP1001] PA(18:1(9Z)/16:0), prokaryotic [chloroplastMembrane] + 0.0206662 prot_G01388 [chloroplast] → Orthophosphate [chloroplast] + [GL0201] DG(18:1(9Z)/16:0), prokaryotic [chloroplastMembrane] | several | 3.1.3.4 | ATYo_0_5G65050 | -
phosphatic acid phosphatase | H2O, water [chloroplast] + [GP1001] PA(16:0/18:2(9Z,12Z)), eukaryotic [chloroplastMembrane] + 0.0206662 prot_G01388 [chloroplast] → Orthophosphate [chloroplast] + [GL0201] DG(16:0/18:2(9Z,12Z)), eukaryotic [chloroplastMembrane] | several | 3.1.3.4 | ATYo_0_5G65050 | -
phosphatic acid phosphatase | H2O, water [chloroplast] + [GP1001] PA(18:2(9Z,12Z)/18:2(9Z,12Z)) [chloroplastMembrane] + 0.0206662 prot_G01388 [chloroplast] → Orthophosphate [chloroplast] + [GL0201] DG(18:2(9Z,12Z)/18:2(9Z,12Z)) [chloroplastMembrane] | several | 3.1.3.4 | ATYo_0_5G65050 | -
phosphatic acid phosphatase | H2O, water [chloroplast] + [GP1001] PA(18:1(9Z)_18:2(9Z,12Z)) [chloroplastMembrane] + 0.0206662 prot_G01388 [chloroplast] → Orthophosphate [chloroplast] + [GL0201] DG(18:1(9Z)_18:2(9Z,12Z)) [chloroplastMembrane] | several | 3.1.3.4 | ATYo_0_5G65050 | -